Skeletal Muscle ['T3(81459)'] (ACabbia/tissueModels-distance): Steroid biosynthesis
Organism: an organism or community that the file does not name
6 reactions and 7 genes.
The model file names no subsystems; reactions are grouped by the subsystem or pathway that their identifiers have in BiGG, VMH, KEGG or MetaCyc, so a group may be only a fragment of its pathway.

reaction | equation | compartment | EC | gene rule | PMID
C-14 sterol reductase | 4,4-dimethyl-5alpha-cholesta-8,14,24-trien-3beta-ol + proton + NADPH(4-) -> 14-demethyllanosterol + NADP(3-) | endoplasmic reticulum | - | HGNC:11863 | -
lanosterol synthase | (S)-2,3-epoxysqualene -> lanosterol | endoplasmic reticulum | 5.4.99.7 | HGNC:6708 | -
mevalonate kinase (atp) | ATP(4-) + (R)-mevalonate -> (R)-5-phosphonatomevalonate(3-) + ADP(3-) + proton | peroxisome | 2.7.1.36 | HGNC:7530 | -
phosphomevalonate kinase | (R)-5-phosphonatomevalonate(3-) + ATP(4-) -> (R)-5-diphosphomevalonic acid + ADP(3-) | peroxisome | 2.7.4.2 | HGNC:9141 | -
diphosphomevalonate decarboxylase | (R)-5-diphosphomevalonic acid + ATP(4-) -> ADP(3-) + carbon dioxide + isopentenyl diphosphate(3-) + hydrogenphosphate | peroxisome | 4.1.1.33 | HGNC:7529 | -
isopentenyl-diphosphate D-isomerase | isopentenyl diphosphate(3-) <-> prenyl diphosphate(3-) | peroxisome | 5.3.3.2 | HGNC:23487 or HGNC:5387 | -